Genome-scale model of Yarrowia lipolytica W29 (yhong075-sketch/iyali26_gem): Thioredoxin
Organism: Yarrowia lipolytica
3 reactions and 5 genes.

1. hydrogen peroxide reductase (thioredoxin) (R402), EC 1.11.1.24
   hydrogen peroxide + TRX1 → 2 H2O + TRX1-disulphide  (cytoplasm)
   Genes: YALI1_B19932g and YALI1_F02309g

2. hydrogen peroxide reductase (thioredoxin) (R403), EC 1.11.1.16, 1.11.1.15
   hydrogen peroxide + TRX1 → 2 H2O + TRX1-disulphide  (mitochondria)
   Genes: (YALI1_F11583g and YALI1_F02309g) or YALI1_E27791g

3. hydrogen peroxide reductase (thioredoxin) (R404), EC 1.11.1.16, 1.11.1.15
   hydrogen peroxide + TRX1 → 2 H2O + TRX1-disulphide  (peroxisome)
   Genes: COBRAProtein432 and YALI1_F02309g

Genes: YALI1_B19932g, YALI1_F02309g, YALI1_F11583g, YALI1_E27791g, COBRAProtein432